Lipid Metabolism in an organism or community that the file does not name
Subsystem of SRR9205582.asm1 (Gibbons-Lab/2021_microbiome_course_data), a genome-scale metabolic model of an organism or community that the file does not name. It holds 7 reactions and 4 genes.
The model file names no subsystems; reactions are grouped by the subsystem or pathway that their identifiers have in BiGG, VMH, KEGG or MetaCyc, so a group may be only a fragment of its pathway.

1. 3-Methyl-2-oxopentanoate:lipoamide oxidoreductase(decarboxylating and acceptor-2-methylpropanoylating), EC 1.2.4.4
   (S)-3-Methyl-2-oxopentanoate + H+ + Lipoamide -> S-(2-Methylbutanoyl)-dihydrolipoamide + CO2  (cytosol)
   Genes: k141_126_96

2. S-2-methylbutanoyl-CoA enzyme N6-dihydrolipoyllysine
   S-(2-Methylbutanoyl)-dihydrolipoamide + Coenzyme A <-> 2-Methylbutanoyl-CoA + Dihydrolipoamide  (cytosol)
   Genes: k141_126_33

3. 2-methylpropanoyl-CoA enzyme N6-dihydrolipoyllysine
   Dihydrolipoamide + Isobutyryl-CoA <-> S-(2-Methylpropanoyl)-dihydrolipoamide + Coenzyme A + H+  (cytosol)
   Genes: k141_126_33

4. Alkaline phosphatase
   Dihydroxyacetone phosphate + H2O -> Dihydroxyacetone + Phosphate  (cytosol)
   Genes: k141_126_112

5. BKDA2
   3-Methyl-2-oxobutanoate + Lipoamide -> S-(2-Methylpropanoyl)-dihydrolipoamide + CO2  (cytosol)
   Genes: k141_126_96

6. Transport by Glut-5 Transporter into Extracellular Space
   D-Glucarate [extracellular space] <-> D-Glucarate [cytosol]

7. NAD diphosphatase, peroxisomal
   H2O + Nicotinamide adenine dinucleotide <-> AMP + NMN + 2 H+  (cytosol)
   Genes: k141_1114_42